Lactobacillus taiwanensis strain 103n (Tjmoutinho/Lactobacillus): Riboflavin metabolism
Organism: Lactobacillus taiwanensis
7 reactions and 4 genes.
The model file names no subsystems; reactions are grouped by the subsystem or pathway that their identifiers have in BiGG, VMH, KEGG or MetaCyc, so a group may be only a fragment of its pathway.

1. D-ribulose 5-phosphate formate-lyase (L-3,4-dihydroxybutan-2-one 4-phosphate-forming) (rxn05040_c), EC 4.1.99.12
   D-Ribulose5-phosphate => Formate + H+ + 3-4-dihydroxy-2-butanone4-phosphate  (cytosol)
   Genes: 508451_._24_._peg_._967 and 508451_._24_._peg_._967

2. 5-amino-6-(D-ribitylamino)uracil butanedionetransferase (rxn03080_c), EC 2.5.1.78
   4--1-D-Ribitylamino-5-aminouracil + 3-4-dihydroxy-2-butanone4-phosphate <=> 2 H2O + Phosphate + H+ + 6-7-Dimethyl-8--1-D-ribityllumazine  (cytosol)
   Genes: 508451_._24_._peg_._968

3. GTP 7,8-8,9-dihydrolase (diphosphate-forming) (rxn00300_c), EC 3.5.4.25
   3 H2O + GTP => PPi + Formate + 3 H+ + 2,5-Diamino-6-(5'-phosphoribosylamino)-4-pyrimidineone  (cytosol)
   Genes: 508451_._24_._peg_._967

4. 2,5-Diamino-6-hydroxy-4-(5-phosphoribosylamino)-pyrimidine 2-aminohydrolase (rxn02475_c), EC 3.5.4.26
   H2O + H+ + 2,5-Diamino-6-(5'-phosphoribosylamino)-4-pyrimidineone => NH3 + 5-Amino-6--5-phosphoribosylaminouracil  (cytosol)
   Genes: 508451_._24_._peg_._966 and 508451_._24_._peg_._966

5. 5-amino-6-(5-phosphoribitylamino)uracil:NADP+ 1'-oxidoreductase (rxn02474_c), EC 1.1.1.193
   NADP + 5-Amino-6--5-phosphoribitylaminouracil <=> NADPH + H+ + 5-Amino-6--5-phosphoribosylaminouracil  (cytosol)
   Genes: 508451_._24_._peg_._966 or 508451_._24_._peg_._966

6. ATP:riboflavin 5'-phosphotransferase (rxn00392_c), EC 2.7.1.26
   ATP + Riboflavin <=> ADP + FMN + H+  (cytosol)
   Genes: 508451_._24_._peg_._380 and 508451_._24_._peg_._380

7. ATP:FMN adenylyltransferase (rxn00122_c), EC 2.7.7.2
   ATP + FMN => PPi + FAD  (cytosol)
   Genes: 508451_._24_._peg_._380 and 508451_._24_._peg_._380

Genes: 508451_._24_._peg_._967, 508451_._24_._peg_._380, 508451_._24_._peg_._968, 508451_._24_._peg_._966